Nostoc-punctiforme (paromita98/RECONSTRUCTION-OF-GENOME-SCALE-METABOLIC-MODEL): 5'-deoxyadenosine degradation II
Organism: Nostoc punctiforme
3 reactions and 1 gene.

1. 5-Methylthio-5-deoxy-D-ribose-1-phosphate ketol-isomerase (rxn03057_c0), EC 5.3.1.23
   methylthioribose-1-phosphate ⇌ methylthioribulose-1-phosphate  (cytosol)
   Genes: NC_010628_1_6761711_6762769
   KEGG R04420; MetaNetX MNXR101759

2. S-methyl-5-thioribose-1-phosphate isomerase (rxn39251_c0), EC 5.3.1.23
   5-Deoxyribose-1-phosphate ⇌ 5-deoxy-D-ribulose-1-phosphate-c0  (cytosol)
   Genes: NC_010628_1_6761711_6762769

3. 5-deoxyribulose-1-phosphate aldolase (rxn39252_c0), EC 4.1.2.62
   5-deoxy-D-ribulose-1-phosphate-c0 ⇌ Acetaldehyde + Glycerone-phosphate  (cytosol)